One subsystem of KBase model GCF_000238255.3, a genome-scale metabolic model of Pseudoalteromonas spongiae UST010723-006: 3 reactions and 3 genes.
The model file names no subsystems; reactions are grouped by the subsystem or pathway that their identifiers have in BiGG, VMH, KEGG or MetaCyc, so a group may be only a fragment of its pathway.

reaction | equation | compartment | EC | gene rule | PMID
6-Carboxyhexanoyl-CoA:L-alanine C-carboxyhexanoyltransferase (decarboxylating) | L-Alanine + H+ + Pimeloyl-CoA → CoA + CO2 + 8-Amino-7-oxononanoate | cytosol | 2.3.1.47 | PSPO_RS07435 | -
S-Adenosyl-L-methionine:8-amino-7-oxononanoate aminotransferase | S-Adenosyl-L-methionine + 8-Amino-7-oxononanoate ⇌ 7-8-Diaminononanoate + S-Adenosyl-4-methylthio-2-oxobutanoate | cytosol | 2.6.1.62 | PSPO_RS07445 | -
7,8-Diaminononanoate:carbon-dioxide cyclo-ligase | ATP + CO2 + 7-8-Diaminononanoate → ADP + Phosphate + 3 H+ + Dethiobiotin | cytosol | 6.3.3.3 | PSPO_RS07425 | -

Genes: PSPO_RS07445, PSPO_RS07425, PSPO_RS07435

Subsystem: Biotin metabolism